One subsystem of Lactobacillus plantarum strain CIF17A4 (Tjmoutinho/Lactobacillus), a genome-scale metabolic model of Lactiplantibacillus plantarum: 46 reactions and 39 genes.
The model file names no subsystems; reactions are grouped by the subsystem or pathway that their identifiers have in BiGG, VMH, KEGG or MetaCyc, so a group may be only a fragment of its pathway.

1. ATP phosphohydrolase (protein-secreting), EC 3.6.1.15, 3.6.1.3, 3.6.1.5
   H2O + ATP -> ADP + Phosphate + H+  (cytosol)
   Genes: 1590_._342_._peg_._1900 or 1590_._342_._peg_._946

2. ATP:adenylylsulfate 3'-phosphotransferase, EC 2.7.1.25
   ATP + APS <-> ADP + 3-phosphoadenylylsulfate + H+  (cytosol)
   Genes: 1590_._342_._peg_._51

3. guanosine-3',5'-bis(diphosphate) 3'-diphosphohydrolase, EC 3.1.7.2
   H2O + Guanosine 3',5'-bis(diphosphate) -> PPi + GDP  (cytosol)
   Genes: 1590_._342_._peg_._810

4. ATP:AMP phosphotransferase, EC 2.7.4.3
   ATP + AMP + H+ <-> 2 ADP  (cytosol)
   Genes: 1590_._342_._peg_._1062

5. 2'-Deoxyguanosine 5'-triphosphate:oxydized-thioredoxin 2'-oxidoreductase, EC 1.17.4.2
   GTP + trdrd -> H2O + dGTP + trdox  (cytosol)
   Genes: 1590_._342_._peg_._2479

6. ATP:dGDP phosphotransferase, EC 2.7.4.6
   ATP + dGDP <-> ADP + dGTP  (cytosol)
   Genes: 1590_._342_._peg_._1464

7. ATP:deoxyguanosine 5'-phosphotransferase, EC 2.7.1.113
   ATP + Deoxyguanosine <-> ADP + H+ + dGMP  (cytosol)
   Genes: ((1590_._342_._peg_._1027 or 1590_._342_._peg_._20) and (1590_._342_._peg_._1027 or 1590_._342_._peg_._20)) or (1590_._342_._peg_._1027 or 1590_._342_._peg_._20)

8. ATP:(d)GMP phosphotransferase, EC 2.7.4.12, 2.7.4.8
   ATP + H+ + dGMP <-> ADP + dGDP  (cytosol)
   Genes: 1590_._342_._peg_._239 or 1590_._342_._peg_._239

9. Adenosine ribohydrolase, EC 3.2.2.1, 3.2.2.7, 3.2.2.8
   H2O + Adenosine <-> D-Ribose + Adenine  (cytosol)
   Genes: 1590_._342_._peg_._3033

10. Xanthosine ribohydrolase, EC 3.2.2.1, 3.2.2.8
   H2O + Xanthosine <-> D-Ribose + XAN  (cytosol)
   Genes: 1590_._342_._peg_._3033

11. Inosine ribohydrolase, EC 3.2.2.1, 3.2.2.2, 3.2.2.8
   H2O + Inosine <-> D-Ribose + HYXN  (cytosol)
   Genes: 1590_._342_._peg_._3033

12. Guanosine ribohydrolase, EC 3.2.2.1, 3.2.2.8
   H2O + Guanosine <-> D-Ribose + Guanine  (cytosol)
   Genes: 1590_._342_._peg_._3033

13. GMP:diphosphate 5-phospho-alpha-D-ribosyltransferase, EC 2.4.2.22, 2.4.2.7, 2.4.2.8
   PRPP + Guanine -> PPi + H+ + GMP  (cytosol)
   Genes: 1590_._342_._peg_._2850

14. inosine-5'-phosphate:NADP+ oxidoreductase (aminating), EC 1.6.6.8, 1.7.1.7
   NADPH + 2 H+ + GMP -> NADP + NH3 + IMP  (cytosol)
   Genes: 1590_._342_._peg_._2584

15. IMP:L-aspartate ligase (GDP-forming), EC 6.3.4.4
   GTP + L-Aspartate + IMP -> Phosphate + GDP + 2 H+ + Adenylosuccinate  (cytosol)
   Genes: 1590_._342_._peg_._2585

16. N6-(1,2-dicarboxyethyl)AMP AMP-lyase (fumarate-forming), EC 4.3.2.2
   Adenylosuccinate <-> AMP + Fumarate  (cytosol)
   Genes: 1590_._342_._peg_._2586 or 1590_._342_._peg_._2586

17. 1-(5'-Phosphoribosyl)-5-amino-4-(N-succinocarboxamide)-imidazole AMP-lyase, EC 4.3.2.2
   SAICAR <-> H+ + Fumarate + AICAR  (cytosol)
   Genes: 1590_._342_._peg_._2586 or 1590_._342_._peg_._2586

18. 10-Formyltetrahydrofolate:5'-phosphoribosyl-5-amino-4-imidazolecarboxamide formyltransferase, EC 2.1.2.3
   10-Formyltetrahydrofolate + AICAR <-> Tetrahydrofolate + FAICAR  (cytosol)
   Genes: 1590_._342_._peg_._1580 and 1590_._342_._peg_._1580

19. 10-Formyltetrahydrofolate:5'-phosphoribosylglycinamide formyltransferase, EC 2.1.2.2
   10-Formyltetrahydrofolate + GAR <-> H+ + Tetrahydrofolate + N-Formyl-GAR  (cytosol)
   Genes: 1590_._342_._peg_._1579 or 1590_._342_._peg_._1579

20. 5'-Phosphoribosylformylglycinamide:L-glutamine amido-ligase (ADP-forming), EC 6.3.5.3
   H2O + ATP + L-Glutamine + N-Formyl-GAR -> ADP + Phosphate + L-Glutamate + H+ + 5'-Phosphoribosylformylglycinamidine  (cytosol)
   Genes: 1590_._342_._peg_._1574 and 1590_._342_._peg_._1575 and 1590_._342_._peg_._1576

21. 2-(Formamido)-N1-(5-phosphoribosyl)acetamidine cyclo-ligase (ADP-forming), EC 6.3.3.1
   ATP + 5'-Phosphoribosylformylglycinamidine <-> ADP + Phosphate + H+ + AIR  (cytosol)
   Genes: 1590_._342_._peg_._1578 or 1590_._342_._peg_._1578

22. IMP 1,2-hydrolase (decyclizing), EC 2.1.2.3, 3.5.4.10
   H2O + IMP <-> FAICAR  (cytosol)
   Genes: 1590_._342_._peg_._1580 and 1590_._342_._peg_._1580

23. IMP:NAD+ oxidoreductase, EC 1.1.1.205
   H2O + NAD + IMP <-> NADH + H+ + XMP  (cytosol)
   Genes: 1590_._342_._peg_._2301

24. ATP:GMP phosphotransferase, EC 2.7.4.8
   ATP + H+ + GMP <-> ADP + GDP  (cytosol)
   Genes: 1590_._342_._peg_._239 or 1590_._342_._peg_._239

25. IMP:diphosphate phospho-D-ribosyltransferase, EC 2.4.2.8
   PRPP + HYXN -> PPi + H+ + IMP  (cytosol)
   Genes: 1590_._342_._peg_._2850

26. XMP:pyrophosphate phosphoribosyltransferase, EC 2.4.2.22, 2.4.2.8
   PRPP + XAN -> PPi + H+ + XMP  (cytosol)
   Genes: 1590_._342_._peg_._2850 or 1590_._342_._peg_._1126

27. Adenine aminohydrolase, EC 3.5.4.2
   H2O + H+ + Adenine -> NH3 + HYXN  (cytosol)
   Genes: 1590_._342_._peg_._568

28. AMP:diphosphate phospho-D-ribosyltransferase, EC 2.4.2.7, 2.4.2.8
   PRPP + Adenine -> PPi + AMP + H+  (cytosol)
   Genes: 1590_._342_._peg_._1668 or 1590_._342_._peg_._2782

29. 5-phosphoribosylamine:diphosphate phospho-alpha-D-ribosyltransferase (glutamate-amidating), EC 2.4.2.14
   H2O + L-Glutamine + PRPP -> PPi + L-Glutamate + H+ + 5-Phosphoribosylamine  (cytosol)
   Genes: 1590_._342_._peg_._1577 or 1590_._342_._peg_._275

30. 5-Phospho-D-ribosylamine:glycine ligase (ADP-forming), EC 6.3.4.13
   ATP + Glycine + 5-Phosphoribosylamine -> ADP + Phosphate + H+ + GAR  (cytosol)
   Genes: 1590_._342_._peg_._1581

31. ATP:GDP phosphotransferase, EC 2.7.4.6
   ATP + GDP <-> ADP + GTP  (cytosol)
   Genes: 1590_._342_._peg_._1464

32. 1-(5-Phosphoribosyl)-5-amino-4-carboxyimidazole:L-aspartate ligase (ADP-forming), EC 6.3.2.6
   ATP + L-Aspartate + 5'-Phosphoribosyl-4-carboxy-5-aminoimidazole -> ADP + Phosphate + H+ + SAICAR  (cytosol)
   Genes: 1590_._342_._peg_._1573 or 1590_._342_._peg_._1578

33. ATP:IDP phosphotransferase, EC 2.7.4.6
   ATP + IDP <-> ADP + ITP  (cytosol)
   Genes: 1590_._342_._peg_._1464

34. ADPribose ribophosphohydrolase, EC 3.6.1.-, 3.6.1.13, 3.6.1.21
   H2O + ADPribose -> AMP + 2 H+ + ribose-5-phosphate  (cytosol)
   Genes: 1590_._342_._peg_._1749

35. ATP:deoxyadenosine 5'-phosphotransferase, EC 2.7.1.76
   ATP + Deoxyadenosine <-> ADP + H+ + dAMP  (cytosol)
   Genes: (1590_._342_._peg_._1027 or 1590_._342_._peg_._20) and (1590_._342_._peg_._1027 or 1590_._342_._peg_._20)

36. ATP:dAMP phosphotransferase, EC 2.7.4.11, 2.7.4.3
   ATP + H+ + dAMP <-> ADP + dADP  (cytosol)
   Genes: 1590_._342_._peg_._1062

37. ATP:dADP phosphotransferase, EC 2.7.4.6
   ATP + dADP <-> ADP + dATP  (cytosol)
   Genes: 1590_._342_._peg_._1464

38. 2'-Deoxyadenosine 5'-diphosphate:oxidized-thioredoxin 2'-oxidoreductase, EC 1.17.4.1
   ADP + trdrd -> H2O + dADP + trdox  (cytosol)
   Genes: 1590_._342_._peg_._1223 and 1590_._342_._peg_._1224 and 1590_._342_._peg_._1618

39. ATP:GTP 3'-diphosphotransferase, EC 2.7.6.5
   ATP + GTP <-> AMP + 2 H+ + Guanosine 5'-triphosphate,3'-diphosphate  (cytosol)
   Genes: 1590_._342_._peg_._810 or (1590_._342_._peg_._1428 or 1590_._342_._peg_._1782)

40. 2',3'-Cyclic AMP 3'-nucleotidohydrolase, EC 3.1.4.16
   H2O + 2',3'-Cyclic AMP -> H+ + 3'-AMP  (cytosol)
   Genes: 1590_._342_._peg_._527

41. 2',3'-Cyclic GMP 3'-nucleotidohydrolase, EC 3.1.4.16
   H2O + 2',3'-Cyclic GMP -> H+ + Gp  (cytosol)
   Genes: 1590_._342_._peg_._527

42. ATP:adenosine 5'-phosphotransferase, EC 2.7.1.20, 2.7.1.74
   ATP + Adenosine <-> ADP + AMP + H+  (cytosol)
   Genes: 1590_._342_._peg_._133

43. 2'-Deoxyguanosine 5'-diphosphate:oxidized-thioredoxin 2'-oxidoreductase, EC 1.17.4.1
   GDP + trdrd -> H2O + dGDP + trdox  (cytosol)
   Genes: 1590_._342_._peg_._1223 and 1590_._342_._peg_._1224 and 1590_._342_._peg_._1618

44. 5-Hydroxyisourate amidohydrolase, EC 3.5.2.17
   H2O + 5-Hydroxyisourate -> H+ + 5-Hydroxy-2-oxo-4-ureido-2,5-dihydro-1H-imidazole-5-carboxylate  (cytosol)
   Genes: 1590_._342_._peg_._1593

45. rxn04457
   5-Hydroxy-2-oxo-4-ureido-2,5-dihydro-1H-imidazole-5-carboxylate -> CO2 + (R)-Allantoin  (cytosol)

46. 2'-Deoxyadenosine 5'-triphosphate:oxydized-thioredoxin 2'-oxidoreductase, EC 1.17.4.2
   ATP + trdrd -> H2O + dATP + trdox  (cytosol)
   Genes: 1590_._342_._peg_._2479

Subsystem: Purine metabolism